Pyruvate metabolism in Corynebacterium oculi
Subsystem of 1544416.3 (emmamglass/ProbioticsAndWomensHealth), a genome-scale metabolic model of Corynebacterium oculi. It holds 12 reactions and 18 genes.
The model file names no subsystems; reactions are grouped by the subsystem or pathway that their identifiers have in BiGG, VMH, KEGG or MetaCyc, so a group may be only a fragment of its pathway.
Identifiers like wvi:Weevi_0491 are KEGG genes, often of other species, which seem to stand in for this genome's matching genes.

reaction | equation | compartment | EC | gene rule | PMID
Acetyl-CoA hydrolase | H2O + Acetyl-CoA => CoA + Acetate + H+ | cytosol | 3.1.2.1 | wvi:Weevi_0491 | -
Pyruvate:Ubiquinone Oxidoreductase | Ferricytochrome b1 + H2O + Pyruvate <=> Ferrocytochrome b1 + CO2 + Acetate + 2 H+ | cytosol | 1.2.5.1 | cfk:CFRA_10105 | -
L-Lactate Dehydrogenase (Ferricytochrome) | 2 Cytochrome c3+ + L-Lactate <=> 2 Cytochrome c2+ + Pyruvate + 2 H+ | cytosol | 1.1.2.3 | cfn:CFAL_09315 or spiu:SPICUR_03650 | -
NTP:pyruvate O2-phosphotransferase | NTP + Pyruvate <=> NDP + Phosphoenolpyruvate + H+ | cytosol | 2.7.1.40 | cfk:CFRA_07680 | -
Phosphoenolpyruvate Carboxylase | H2O + CO2 + Phosphoenolpyruvate <=> Phosphate + Oxaloacetate + H+ | cytosol | 4.1.1.31 | cfk:CFRA_05490 | -
(S)-Malate:(acceptor) oxidoreductase | FAD + L-Malate <=> Oxaloacetate + FADH2 | cytosol | 1.1.5.4 | cfk:CFRA_07335 | -
D-Lactate Dehydrogenase | NAD + D-Lactate <=> NADH + Pyruvate + H+ | cytosol | 1.1.1.28 | mkn:MKAN_03965 | -
Glyoxalase Ii | (R)-S-Lactoylglutathione + H2O <=> D-Lactate + GSH + H+ | cytosol | 3.1.2.6 | haxi:HAALTHF_35130n or tbh:Tbon_05095 or ntr:B0W44_06590 or cax:CATYP_04725 | -
(R)-S-Lactoylglutathione methylglyoxal-lyase (isomerizing) | (R)-S-Lactoylglutathione <=> GSH + 2-Oxopropanal | cytosol | 4.4.1.5 | psee:FRP1_03925 or mca:MCA1648 or bae:BATR1942_12110 | -
(R)-Lactate Hydro-Lyase | 2-Oxopropanal + H2O => H+ + D-Lactate | cytosol | 4.2.1.130 | kpl:KPaMU14_03050 | -
Acylphosphatase | H2O + Acetylphosphate => Phosphate + Acetate + H+ | cytosol | 3.6.1.7 | kphy:AOZ06_44975 | -
Malate Synthase | H2O + Acetyl-CoA + Glyoxalate => CoA + H+ + L-Malate | cytosol | 2.3.3.9, 4.1.3.2 | cfk:CFRA_04320 | -